38293.0 (lanl/friendlyNets): Histidine metabolism
Organism: Photobacterium damselae
12 reactions and 12 genes.
The model file names no subsystems; reactions are grouped by the subsystem or pathway that their identifiers have in BiGG, VMH, KEGG or MetaCyc, so a group may be only a fragment of its pathway.

reaction | equation | compartment | EC | gene rule | PMID
rxn02320_c0: 5-Amino-2-oxopentanoate:2-oxoglutarate aminotransferase | L-histidinol-phosphate + 2-Oxoglutarate ⇌ imidazole acetol-phosphate + L-Glutamate | cytosol | 2.6.1.9 | WP_106340955.1 | -
rxn01639_c0: N-Formimino-L-glutamate formiminohydrolase | Formamide + L-Glutamate → N-Formimino-L-glutamate + H2O | cytosol | 3.5.3.8 | WP_154140912.1 | -
rxn00789_c0: 1-(5-phospho-D-ribosyl)-ATP:diphosphate phospho-alpha-D-ribosyl-transferase | ATP + PRPP → Phosphoribosyl-ATP + PPi + H+ | cytosol | 2.4.2.17 | WP_154139936.1 | -
rxn02834_c0: Phosphoribosyl-ATP pyrophosphohydrolase | H2O + Phosphoribosyl-ATP → PPi + 2 H+ + Phosphoribosyl-AMP | cytosol | 3.6.1.31 | WP_044176072.1 | -
rxn02835_c0: 1-(5-phospho-D-ribosyl)-AMP 1,6-hydrolase | Phosphoribosyl-AMP + H2O ⇌ phosphoribosylformiminoaicar-phosphate | cytosol | 3.5.4.19 | WP_044176072.1 | -
rxn03175_c0: N-(5'-Phospho-D-ribosylformimino)-5-amino-1- (5''-phospho-D-ribosyl)-4-imidazolecarboxamide ketol-isomerase | H+ + phosphoribosylformiminoaicar-phosphate ⇌ phosphoribulosylformimino-AICAR-phosphate | cytosol | 5.3.1.16 | WP_154139935.1 | -
rxn03135_c0: Imidazole-glycerol-3-phosphate synthase | L-Glutamine + phosphoribulosylformimino-AICAR-phosphate → D-erythro-imidazol-glycerol-phosphate + L-Glutamate + 2 H+ + AICAR | cytosol | 2.4.2.-, 4.1.3.-, 4.3.2.10 | WP_044176064.1 or WP_154140342.1 or WP_068945946.1 or WP_154140341.1 | -
rxn02473_c0: D-erythro-1-(Imidazol-4-yl)glycerol 3-phosphate hydro-lyase | D-erythro-imidazol-glycerol-phosphate → H2O + imidazole acetol-phosphate | cytosol | 4.2.1.19 | WP_154140380.1 | -
rxn02160_c0: L-Histidinol-phosphate phosphohydrolase | H2O + L-histidinol-phosphate → L-Histidinol + Phosphate | cytosol | 3.1.3.15 | WP_154140380.1 | -
rxn02159_c0: L-Histidinol:NAD+ oxidoreductase | NAD + L-Histidinol ⇌ L-Histidinal + NADH + H+ | cytosol | 1.1.1.23 | WP_069530370.1 | -
rxn00863_c0: L-Histidinal:NAD+ oxidoreductase | H2O + NAD + L-Histidinal → L-Histidine + NADH + 2 H+ | cytosol | 1.1.1.23 | WP_069530370.1 | -
rxn00866_c0: L-histidine carboxy-lyase (histamine-forming) | H+ + L-Histidine → Histamine + CO2 | cytosol | 4.1.1.22, 4.1.1.28 | WP_068946983.1 | -

Genes: WP_106340955.1, WP_154139936.1, WP_154140380.1, WP_069530370.1, WP_044176072.1, WP_154139935.1, WP_044176064.1, WP_154140342.1, WP_068945946.1, WP_154140341.1, WP_154140912.1, WP_068946983.1